One subsystem of Model Exported from COBRA Toolbox (emilpaulitz/PCM), a genome-scale metabolic model of Arabidopsis thaliana: 5 reactions and 10 genes.

1. L-tyrosine:2-oxoglutarate aminotransferase, EC 2.6.1.1, 2.6.1.9
   alpha-Ketoglutarate, 2-Oxoglutarate + H+, proton + L-Tyrosine <=> Glutamate + 3-(4-Hydroxyphenyl)pyruvate  (chloroplast)
   Genes: ASP5 or ASP3 or HISN6B or HPA1 or AAT
   Rhea 15093, 15094; KEGG R00734; MetaNetX MNXR105000

2. 4-hydroxyphenylpyruvate:oxygen oxidoreductase (hydroxylating,decarboxylating); 1.13.11.27
   O2, oxygen + 3-(4-Hydroxyphenyl)pyruvate => CO2, carbon dioxide + Homogentisate  (chloroplast)
   Genes: PDS1
   Rhea 16189, 16190; KEGG R02521; MetaNetX MNXR94843

3. all-trans-nonaprenyl-diphosphate:homogentisate nonaprenyltransferase (decarboxylating); 2.5.1.117
   all-trans-Nonaprenyl diphosphate + Homogentisate <=> CO2, carbon dioxide + Diphosphate, Pyrophosphate + 3 H+, proton + 2-Methyl-6-solanyl-1,4-benzoquinol  (chloroplast)
   Genes: HST
   KEGG R08782; MetaNetX MNXR196180

4. geranylgeranyl-diphosphate:isopentenyl-diphosphate transtransferase (adding 5 isopentenyl units; 2.5.1.85
   3 H+, proton + 5 [PR0101] Isopentenyl_diphosphate + Geranylgeranyl_diphosphate => 5 Diphosphate, Pyrophosphate + all-trans-Nonaprenyl diphosphate  (chloroplast)
   Genes: SPS2 or SPS1
   Rhea 27594, 27595; KEGG R09251; MetaNetX MNXR112686

5. S-adenosyl-L-methionine:2-methyl-6-solanyl-1,4-benzoquinol C3-methyltransferase, EC 2.1.1.295
   S-Adenosylmethionine + 2-Methyl-6-solanyl-1,4-benzoquinol => Adenosylhomocysteine + H+, proton + Plastoquinol-9  (chloroplast)
   Genes: APG1
   KEGG R10709; MetaNetX MNXR196387

Subsystem: Plastoquinone biosynthesis